Glutathione metabolism in an organism or community that the file does not name
Subsystem of Model Exported from COBRA Toolbox (emilpaulitz/PCM), a genome-scale metabolic model of an organism or community that the file does not name. It holds 8 reactions and 8 genes.

reaction | equation | compartment | EC | gene rule | PMID
Isocitrate:NADP+ oxidoreductase (decarboxylating) | Nicotinamide adenine dinucleotide phosphate + Isocitrate <=> Nicotinamide adenine dinucleotide phosphate - reduced + CO2, carbon dioxide + alpha-Ketoglutarate, 2-Oxoglutarate | chloroplast | 1.1.1.42 | ATCol_0_5G21860 | -
glutathione:NADP+ oxidoreductase | Nicotinamide adenine dinucleotide phosphate - reduced + H+, proton + Glutathione disulfide => Nicotinamide adenine dinucleotide phosphate + 2 Glutathione | chloroplast | 1.8.1.7 | ATCol_0_3G48620 | -
glutathione:hydrogen-peroxide oxidoreductase | Hydrogen peroxide + 2 Glutathione => 2 H2O, water + Glutathione disulfide | chloroplast | 1.11.1.9 | At4g31870 | -
L-cysteinylglycine dipeptidase | H2O, water + Cys-Gly => Glycine + Cysteine | chloroplast | 3.4.11.1, 3.4.11.2, 3.4.11.23, 3.4.13.- | At4g30910 or At4g30920 | -
gamma-L-glutamyl-L-cysteine:glycine ligase (ADP-forming) | Adenosine 5-triphosphate + Glycine + gamma-L-Glutamyl-L-cysteine => Adenosine 5-diphosphate + Orthophosphate + Glutathione + 2 H+, proton | chloroplast | 6.3.2.3 | At5g27380 | -
glutathione:dehydroascorbate oxidoreductase | 2 Glutathione + Dehydroascorbate => Ascorbate + Glutathione disulfide | chloroplast | 1.8.5.1 | At5g16710 | -
glutathione gamma-glutamylaminopeptidase | H2O, water + Glutathione => Glutamate + Cys-Gly | chloroplast | 3.4.19.13 | - | -
L-glutamate:L-cysteine gamma-ligase (ADP-forming) | Adenosine 5-triphosphate + Glutamate + Cysteine => Adenosine 5-diphosphate + Orthophosphate + gamma-L-Glutamyl-L-cysteine | chloroplast | 6.3.2.2 | ATCol_0_4G34540 | -